BC (cumbof/muODE): L-tyrosine degradation I
Organism: an organism or community that the file does not name
13 reactions and 3 genes.

1. 4-fumarylacetoacetate fumarylhydrolase (rxn00993_c0), EC 3.7.1.2
   H2O + Fumarylacetoacetate -> H+ + Fumarate + Acetoacetate  (cytosol)
   Genes: CP022412_2_1201

2. methionine aminotransferase (rxn11208_c0), EC 2.6.1.1, 2.6.1.57, 2.6.1.5, 2.6.1.27
   L-Tyrosine + 4-methylthio 2-oxobutyrate <-> L-Methionine + p-hydroxyphenylpyruvate  (cytosol)
   Genes: CP022412_2_170 or CP022412_2_2498

3. 2-keto-4-methylthiobutyrate transamination (rxn05108_c0), EC 2.6.1.1, 2.6.1.57, 2.6.1.27
   L-Glutamate + 4-methylthio 2-oxobutyrate <-> 2-Oxoglutarate + L-Methionine  (cytosol)
   Genes: CP022412_2_170 or CP022412_2_2498

4. L-Aspartate:2-oxoglutarate aminotransferase (rxn00260_c0), EC 2.6.1.1, 2.6.1.57, 2.6.1.27
   2-Oxoglutarate + L-Aspartate <-> L-Glutamate + Oxaloacetate  (cytosol)
   Genes: CP022412_2_170 or CP022412_2_2498

5. L-Tryptophan:2-oxoglutarate aminotransferase (rxn00483_c0), EC 2.6.1.1, 2.6.1.57, 2.6.1.27
   2-Oxoglutarate + L-Tryptophan <-> L-Glutamate + Indolepyruvate  (cytosol)
   Genes: CP022412_2_170 or CP022412_2_2498

6. L-Phenylalanine:2-oxoglutarate aminotransferase (rxn00493_c0), EC 2.6.1.1, 2.6.1.57, 2.6.1.27
   2-Oxoglutarate + L-Phenylalanine <-> L-Glutamate + Phenylpyruvate  (cytosol)
   Genes: CP022412_2_170 or CP022412_2_2498

7. L-Tyrosine:2-oxoglutarate aminotransferase (rxn00527_c0), EC 2.6.1.1, 2.6.1.57, 2.6.1.27
   2-Oxoglutarate + L-Tyrosine <-> L-Glutamate + p-hydroxyphenylpyruvate  (cytosol)
   Genes: CP022412_2_170 or CP022412_2_2498

8. L-Cysteine:2-oxoglutarate aminotransferase (rxn00647_c0), EC 2.6.1.1, 2.6.1.57, 2.6.1.27
   2-Oxoglutarate + L-Cysteine <-> L-Glutamate + Mercaptopyruvate  (cytosol)
   Genes: CP022412_2_170 or CP022412_2_2498

9. L-Cysteate:2-oxoglutarate aminotransferase (rxn01757_c0), EC 2.6.1.1, 2.6.1.57, 2.6.1.27
   2-Oxoglutarate + L-Cysteate <-> L-Glutamate + 3-Sulfopyruvate  (cytosol)
   Genes: CP022412_2_170 or CP022412_2_2498

10. 3-Sulfino-L-alanine:2-oxoglutarate aminotransferase (rxn01906_c0), EC 2.6.1.1, 2.6.1.57, 2.6.1.27
   2-Oxoglutarate + 3-Sulfinoalanine <-> L-Glutamate + 3-Sulfinopyruvate  (cytosol)
   Genes: CP022412_2_170 or CP022412_2_2498

11. 5-Hydroxy-L-tryptophan:2-oxoglutarate aminotransferase (rxn01947_c0), EC 2.6.1.1, 2.6.1.57, 2.6.1.27
   2-Oxoglutarate + 5-Hydroxy-L-tryptophan <-> L-Glutamate + 5-Hydroxyindolepyruvate  (cytosol)
   Genes: CP022412_2_170 or CP022412_2_2498

12. L-erythro-4-Hydroxyglutamate:2-oxoglutarate aminotransferase (rxn15507_c0), EC 2.6.1.1, 2.6.1.57, 2.6.1.27
   2-Oxoglutarate + (2S,4R)-2-amino-4-hydroxypentanedioate <-> L-Glutamate + (2R)-2-hydroxy-4-oxopentanedioate  (cytosol)
   Genes: CP022412_2_170 or CP022412_2_2498

13. L-arogenate:2-oxoglutarate aminotransferase (rxn01270_c0), EC 2.6.1.1, 2.6.1.57, 2.6.1.27
   Oxaloacetate + Pretyrosine <-> L-Aspartate + Prephenate  (cytosol)
   Genes: CP022412_2_170 or CP022412_2_2498